# Fatty acid metabolism - Rhodococcus sp. PD04
KEGG pathway rhpd01212
Organism: Rhodococcus sp. PD04 (Prokaryotes > Bacteria > Actinomycetota > Rhodococcus)
Derived from the reference map by orthology, which does not show that the pathway is active here.
Only part of this genome's gene assignments is listed here.
Class: Pathway map

beta-Oxidation (module M00087, complete in this genome):
(1) Palmitoyl-CoA => trans-Hexadec-2-enoyl-CoA. Palmitoyl-CoA + FAD <=> trans-Hexadec-2-enoyl-CoA + FADH2 (R01279, EC 1.3.3.6, 1.3.8.7, 1.3.8.8). Catalysed by acyl-CoA oxidase: U9J23_18005; acyl-CoA dehydrogenase: U9J23_01505, U9J23_04160, U9J23_05400, U9J23_11385, U9J23_12585, U9J23_16000, U9J23_17640, U9J23_20930, U9J23_20950, U9J23_21230, U9J23_21280, U9J23_21810, U9J23_22050, U9J23_22750, U9J23_23010, U9J23_23105, U9J23_24055, U9J23_25445, U9J23_25870, U9J23_25875, U9J23_26540; long-chain-acyl-CoA dehydrogenase: U9J23_10150, U9J23_22445, U9J23_23605.
(2) trans-Hexadec-2-enoyl-CoA <=> (S)-3-Hydroxyhexadecanoyl-CoA. (S)-3-Hydroxyhexadecanoyl-CoA <=> trans-Hexadec-2-enoyl-CoA + H2O (R04738, EC 4.2.1.17). Catalysed by enoyl-CoA hydratase: U9J23_08285, U9J23_15625; 3-hydroxyacyl-CoA dehydrogenase / enoyl-CoA hydratase / 3-hydroxybutyryl-CoA epimerase: U9J23_01810.
(3) (S)-3-Hydroxyhexadecanoyl-CoA <=> 3-Oxopalmitoyl-CoA. (S)-3-Hydroxyhexadecanoyl-CoA + NAD+ <=> 3-Oxopalmitoyl-CoA + NADH + H+ (R04737, EC 1.1.1.35). Catalysed by 3-hydroxyacyl-CoA dehydrogenase / enoyl-CoA hydratase / 3-hydroxybutyryl-CoA epimerase: U9J23_01810.
(4) 3-Oxopalmitoyl-CoA <=> Tetradecanoyl-CoA + Acetyl-CoA. Tetradecanoyl-CoA + Acetyl-CoA <=> CoA + 3-Oxopalmitoyl-CoA (R03991, EC 2.3.1.16). Catalysed by acetyl-CoA acyltransferase: U9J23_00765, U9J23_02830, U9J23_03030, U9J23_09170, U9J23_10805, U9J23_21260, U9J23_23135, U9J23_23585.
(5) Tetradecanoyl-CoA => trans-Tetradec-2-enoyl-CoA. Tetradecanoyl-CoA + FAD <=> trans-Tetradec-2-enoyl-CoA + FADH2 (R03990, EC 1.3.3.6, 1.3.8.7, 1.3.8.8). Catalysed by acyl-CoA oxidase: U9J23_18005; acyl-CoA dehydrogenase: U9J23_01505, U9J23_04160, U9J23_05400, U9J23_11385, U9J23_12585, U9J23_16000, U9J23_17640, U9J23_20930, U9J23_20950, U9J23_21230, U9J23_21280, U9J23_21810, U9J23_22050, U9J23_22750, U9J23_23010, U9J23_23105, U9J23_24055, U9J23_25445, U9J23_25870, U9J23_25875, U9J23_26540; long-chain-acyl-CoA dehydrogenase: U9J23_10150, U9J23_22445, U9J23_23605.
(6) trans-Tetradec-2-enoyl-CoA <=> (S)-3-Hydroxytetradecanoyl-CoA. (S)-3-Hydroxytetradecanoyl-CoA <=> trans-Tetradec-2-enoyl-CoA + H2O (R04740, EC 4.2.1.17). Catalysed by enoyl-CoA hydratase: U9J23_08285, U9J23_15625; 3-hydroxyacyl-CoA dehydrogenase / enoyl-CoA hydratase / 3-hydroxybutyryl-CoA epimerase: U9J23_01810.
(7) (S)-3-Hydroxytetradecanoyl-CoA <=> 3-Oxotetradecanoyl-CoA. (S)-3-Hydroxytetradecanoyl-CoA + NAD+ <=> 3-Oxotetradecanoyl-CoA + NADH (R04739, EC 1.1.1.35). Catalysed by 3-hydroxyacyl-CoA dehydrogenase / enoyl-CoA hydratase / 3-hydroxybutyryl-CoA epimerase: U9J23_01810.
(8) 3-Oxotetradecanoyl-CoA <=> Lauroyl-CoA + Acetyl-CoA. Lauroyl-CoA + Acetyl-CoA <=> CoA + 3-Oxotetradecanoyl-CoA (R03858, EC 2.3.1.16). Catalysed by acetyl-CoA acyltransferase: U9J23_00765, U9J23_02830, U9J23_03030, U9J23_09170, U9J23_10805, U9J23_21260, U9J23_23135, U9J23_23585.
(9) Lauroyl-CoA => 2-trans-Dodecenoyl-CoA. Lauroyl-CoA + FAD <=> 2-trans-Dodecenoyl-CoA + FADH2 (R03857, EC 1.3.3.6, 1.3.8.7, 1.3.8.8). Catalysed by acyl-CoA oxidase: U9J23_18005; acyl-CoA dehydrogenase: U9J23_01505, U9J23_04160, U9J23_05400, U9J23_11385, U9J23_12585, U9J23_16000, U9J23_17640, U9J23_20930, U9J23_20950, U9J23_21230, U9J23_21280, U9J23_21810, U9J23_22050, U9J23_22750, U9J23_23010, U9J23_23105, U9J23_24055, U9J23_25445, U9J23_25870, U9J23_25875, U9J23_26540; long-chain-acyl-CoA dehydrogenase: U9J23_10150, U9J23_22445, U9J23_23605.
(10) 2-trans-Dodecenoyl-CoA <=> (S)-3-Hydroxydodecanoyl-CoA. (S)-3-Hydroxydodecanoyl-CoA <=> 2-trans-Dodecenoyl-CoA + H2O (R04170, EC 4.2.1.17). Catalysed by enoyl-CoA hydratase: U9J23_08285, U9J23_15625; 3-hydroxyacyl-CoA dehydrogenase / enoyl-CoA hydratase / 3-hydroxybutyryl-CoA epimerase: U9J23_01810.
(11) (S)-3-Hydroxydodecanoyl-CoA <=> 3-Oxododecanoyl-CoA. (S)-3-Hydroxydodecanoyl-CoA + NAD+ <=> 3-Oxododecanoyl-CoA + NADH + H+ (R04741, EC 1.1.1.35). Catalysed by 3-hydroxyacyl-CoA dehydrogenase / enoyl-CoA hydratase / 3-hydroxybutyryl-CoA epimerase: U9J23_01810.
(12) 3-Oxododecanoyl-CoA <=> Decanoyl-CoA + Acetyl-CoA. Decanoyl-CoA + Acetyl-CoA <=> CoA + 3-Oxododecanoyl-CoA (R04742, EC 2.3.1.16). Catalysed by acetyl-CoA acyltransferase: U9J23_00765, U9J23_02830, U9J23_03030, U9J23_09170, U9J23_10805, U9J23_21260, U9J23_23135, U9J23_23585.
(13) Decanoyl-CoA => trans-Dec-2-enoyl-CoA. Decanoyl-CoA + FAD <=> trans-Dec-2-enoyl-CoA + FADH2 (R04754, EC 1.3.3.6, 1.3.8.7, 1.3.8.8). Catalysed by acyl-CoA oxidase: U9J23_18005; acyl-CoA dehydrogenase: U9J23_01505, U9J23_04160, U9J23_05400, U9J23_11385, U9J23_12585, U9J23_16000, U9J23_17640, U9J23_20930, U9J23_20950, U9J23_21230, U9J23_21280, U9J23_21810, U9J23_22050, U9J23_22750, U9J23_23010, U9J23_23105, U9J23_24055, U9J23_25445, U9J23_25870, U9J23_25875, U9J23_26540; long-chain-acyl-CoA dehydrogenase: U9J23_10150, U9J23_22445, U9J23_23605.
(14) trans-Dec-2-enoyl-CoA <=> (S)-Hydroxydecanoyl-CoA. (S)-Hydroxydecanoyl-CoA <=> trans-Dec-2-enoyl-CoA + H2O (R04744, EC 4.2.1.17). Catalysed by enoyl-CoA hydratase: U9J23_08285, U9J23_15625; 3-hydroxyacyl-CoA dehydrogenase / enoyl-CoA hydratase / 3-hydroxybutyryl-CoA epimerase: U9J23_01810.
(15) (S)-Hydroxydecanoyl-CoA <=> 3-Oxodecanoyl-CoA. Reaction R04743.
(16) 3-Oxodecanoyl-CoA <=> Octanoyl-CoA + Acetyl-CoA. Octanoyl-CoA + Acetyl-CoA <=> CoA + 3-Oxodecanoyl-CoA (R03778, EC 2.3.1.16). Catalysed by acetyl-CoA acyltransferase: U9J23_00765, U9J23_02830, U9J23_03030, U9J23_09170, U9J23_10805, U9J23_21260, U9J23_23135, U9J23_23585.
(17) Octanoyl-CoA => trans-Oct-2-enoyl-CoA. Octanoyl-CoA + FAD <=> trans-Oct-2-enoyl-CoA + FADH2 (R03777, EC 1.3.3.6, 1.3.8.7, 1.3.8.8). Catalysed by acyl-CoA oxidase: U9J23_18005; acyl-CoA dehydrogenase: U9J23_01505, U9J23_04160, U9J23_05400, U9J23_11385, U9J23_12585, U9J23_16000, U9J23_17640, U9J23_20930, U9J23_20950, U9J23_21230, U9J23_21280, U9J23_21810, U9J23_22050, U9J23_22750, U9J23_23010, U9J23_23105, U9J23_24055, U9J23_25445, U9J23_25870, U9J23_25875, U9J23_26540; long-chain-acyl-CoA dehydrogenase: U9J23_10150, U9J23_22445, U9J23_23605.
(18) trans-Oct-2-enoyl-CoA <=> (S)-3-Hydroxyoctanoyl-CoA. (S)-3-Hydroxyoctanoyl-CoA <=> trans-Oct-2-enoyl-CoA + H2O (R04746, EC 4.2.1.17). Catalysed by enoyl-CoA hydratase: U9J23_08285, U9J23_15625; 3-hydroxyacyl-CoA dehydrogenase / enoyl-CoA hydratase / 3-hydroxybutyryl-CoA epimerase: U9J23_01810.
(19) (S)-3-Hydroxyoctanoyl-CoA <=> 3-Oxooctanoyl-CoA. (S)-3-Hydroxyoctanoyl-CoA + NAD+ <=> 3-Oxooctanoyl-CoA + NADH + H+ (R04745, EC 1.1.1.35). Catalysed by 3-hydroxyacyl-CoA dehydrogenase / enoyl-CoA hydratase / 3-hydroxybutyryl-CoA epimerase: U9J23_01810.
(20) 3-Oxooctanoyl-CoA <=> Hexanoyl-CoA + Acetyl-CoA. Hexanoyl-CoA + Acetyl-CoA <=> CoA + 3-Oxooctanoyl-CoA (R04747, EC 2.3.1.16). Catalysed by acetyl-CoA acyltransferase: U9J23_00765, U9J23_02830, U9J23_03030, U9J23_09170, U9J23_10805, U9J23_21260, U9J23_23135, U9J23_23585.
(21) Hexanoyl-CoA => trans-Hex-2-enoyl-CoA. Hexanoyl-CoA + FAD <=> trans-Hex-2-enoyl-CoA + FADH2 (R04751, EC 1.3.3.6, 1.3.8.7, 1.3.8.8). Catalysed by acyl-CoA oxidase: U9J23_18005; acyl-CoA dehydrogenase: U9J23_01505, U9J23_04160, U9J23_05400, U9J23_11385, U9J23_12585, U9J23_16000, U9J23_17640, U9J23_20930, U9J23_20950, U9J23_21230, U9J23_21280, U9J23_21810, U9J23_22050, U9J23_22750, U9J23_23010, U9J23_23105, U9J23_24055, U9J23_25445, U9J23_25870, U9J23_25875, U9J23_26540; long-chain-acyl-CoA dehydrogenase: U9J23_10150, U9J23_22445, U9J23_23605.
(22) trans-Hex-2-enoyl-CoA <=> (S)-Hydroxyhexanoyl-CoA. (S)-Hydroxyhexanoyl-CoA <=> trans-Hex-2-enoyl-CoA + H2O (R04749, EC 4.2.1.17). Catalysed by enoyl-CoA hydratase: U9J23_08285, U9J23_15625; 3-hydroxyacyl-CoA dehydrogenase / enoyl-CoA hydratase / 3-hydroxybutyryl-CoA epimerase: U9J23_01810.
(23) (S)-Hydroxyhexanoyl-CoA <=> 3-Oxohexanoyl-CoA. (S)-Hydroxyhexanoyl-CoA + NAD+ <=> 3-Oxohexanoyl-CoA + NADH + H+ (R04748, EC 1.1.1.35). Catalysed by 3-hydroxyacyl-CoA dehydrogenase / enoyl-CoA hydratase / 3-hydroxybutyryl-CoA epimerase: U9J23_01810.
(24) 3-Oxohexanoyl-CoA <=> Butanoyl-CoA + Acetyl-CoA. Acetyl-CoA + Butanoyl-CoA <=> CoA + 3-Oxohexanoyl-CoA (R01177, EC 2.3.1.16, 2.3.1.9). Catalysed by acetyl-CoA C-acetyltransferase: U9J23_01805, U9J23_02890, U9J23_03075, U9J23_05410, U9J23_08070, U9J23_08545, U9J23_20500, U9J23_21105, U9J23_21385, U9J23_22715, U9J23_23560; acetyl-CoA acyltransferase: U9J23_00765, U9J23_02830, U9J23_03030, U9J23_09170, U9J23_10805, U9J23_21260, U9J23_23135, U9J23_23585.
(25) Butanoyl-CoA <=> Crotonoyl-CoA. Butanoyl-CoA + FAD <=> FADH2 + Crotonoyl-CoA (R01175, EC 1.3.3.6, 1.3.8.7). Catalysed by acyl-CoA oxidase: U9J23_18005; acyl-CoA dehydrogenase: U9J23_01505, U9J23_04160, U9J23_05400, U9J23_11385, U9J23_12585, U9J23_16000, U9J23_17640, U9J23_20930, U9J23_20950, U9J23_21230, U9J23_21280, U9J23_21810, U9J23_22050, U9J23_22750, U9J23_23010, U9J23_23105, U9J23_24055, U9J23_25445, U9J23_25870, U9J23_25875, U9J23_26540.
(26) Crotonoyl-CoA <=> (S)-3-Hydroxybutanoyl-CoA. (S)-3-Hydroxybutanoyl-CoA <=> Crotonoyl-CoA + H2O (R03026, EC 4.2.1.17). Catalysed by enoyl-CoA hydratase: U9J23_08285, U9J23_15625; 3-hydroxyacyl-CoA dehydrogenase / enoyl-CoA hydratase / 3-hydroxybutyryl-CoA epimerase: U9J23_01810.
(27) (S)-3-Hydroxybutanoyl-CoA <=> Acetoacetyl-CoA. (S)-3-Hydroxybutanoyl-CoA + NAD+ <=> Acetoacetyl-CoA + NADH + H+ (R01975, EC 1.1.1.35). Catalysed by 3-hydroxyacyl-CoA dehydrogenase / enoyl-CoA hydratase / 3-hydroxybutyryl-CoA epimerase: U9J23_01810.
(28) Acetoacetyl-CoA <=> Acetyl-CoA. 2 Acetyl-CoA <=> CoA + Acetoacetyl-CoA (R00238, EC 2.3.1.16, 2.3.1.9). Catalysed by acetyl-CoA C-acetyltransferase: U9J23_01805, U9J23_02890, U9J23_03075, U9J23_05410, U9J23_08070, U9J23_08545, U9J23_20500, U9J23_21105, U9J23_21385, U9J23_22715, U9J23_23560; acetyl-CoA acyltransferase: U9J23_00765, U9J23_02830, U9J23_03030, U9J23_09170, U9J23_10805, U9J23_21260, U9J23_23135, U9J23_23585.

Fatty acid biosynthesis, initiation (module M00082, complete in this genome):
(1) Acetyl-CoA => Malonyl-CoA. ATP + Acetyl-CoA + HCO3- <=> ADP + Orthophosphate + Malonyl-CoA (R00742, EC 6.4.1.2). Catalysed by acetyl-CoA/propionyl-CoA/long-chain acyl-CoA carboxylase, biotin carboxylase, biotin carboxyl carrier protein: U9J23_16520; acetyl-CoA/propionyl-CoA carboxylase carboxyl transferase subunit: U9J23_14915.
(2) Malonyl-CoA => Malonyl-[acyl-carrier protein]. Malonyl-CoA + Acyl-carrier protein <=> CoA + Malonyl-[acyl-carrier protein] (R01626, EC 2.3.1.39). Catalysed by [acyl-carrier-protein] S-malonyltransferase: U9J23_14900.
(3) From the substrate of step 1: Acetyl-CoA => Acetyl-[acyl-carrier protein]. Reaction R01624.
(4) Acetyl-[acyl-carrier protein] + Malonyl-[acyl-carrier protein] => Acetoacetyl-[acp]. Reaction R04355.
* Alternative to steps 3-4: Acetyl-CoA + Malonyl-[acyl-carrier protein] => Acetoacetyl-[acp]. Acetyl-CoA + Malonyl-[acyl-carrier protein] <=> Acetoacetyl-[acp] + CoA + CO2 (R10707, EC 2.3.1.180). Catalysed by 3-oxoacyl-[acyl-carrier-protein] synthase III: U9J23_07110.

Further reactions:
* Acetoacetyl-[acp] => (3R)-3-Hydroxybutanoyl-[acyl-carrier protein]. (3R)-3-Hydroxybutanoyl-[acyl-carrier protein] + NADP+ <=> Acetoacetyl-[acp] + NADPH + H+ (R04533, EC 1.1.1.100). Catalysed by 3-oxoacyl-[acyl-carrier protein] reductase: U9J23_07115, U9J23_07270, U9J23_07670, U9J23_12485, U9J23_15465, U9J23_20505, U9J23_21275, U9J23_22040, fabG (U9J23_22635), fabG (U9J23_23565), U9J23_26575.
* 3-Oxohexanoyl-[acp] => (3R)-3-Hydroxyhexanoyl-[acyl-carrier protein]. (3R)-3-Hydroxyhexanoyl-[acyl-carrier protein] + NADP+ <=> 3-Oxohexanoyl-[acp] + NADPH + H+ (R04953, EC 1.1.1.100). Catalysed by 3-oxoacyl-[acyl-carrier protein] reductase: U9J23_07115, U9J23_07270, U9J23_07670, U9J23_12485, U9J23_15465, U9J23_20505, U9J23_21275, U9J23_22040, fabG, U9J23_26575.
* 3-Oxooctanoyl-[acp] => (3R)-3-Hydroxyoctanoyl-[acyl-carrier protein]. (3R)-3-Hydroxyoctanoyl-[acyl-carrier protein] + NADP+ <=> 3-Oxooctanoyl-[acp] + NADPH + H+ (R04536, EC 1.1.1.100). Catalysed by 3-oxoacyl-[acyl-carrier protein] reductase: U9J23_07115, U9J23_07270, U9J23_07670, U9J23_12485, U9J23_15465, U9J23_20505, U9J23_21275, U9J23_22040, fabG, U9J23_26575.
* 3-Oxodecanoyl-[acp] => (3R)-3-Hydroxydecanoyl-[acyl-carrier protein]. (3R)-3-Hydroxydecanoyl-[acyl-carrier protein] + NADP+ <=> 3-Oxodecanoyl-[acp] + NADPH (R04534, EC 1.1.1.100). Catalysed by 3-oxoacyl-[acyl-carrier protein] reductase: U9J23_07115, U9J23_07270, U9J23_07670, U9J23_12485, U9J23_15465, U9J23_20505, U9J23_21275, U9J23_22040, fabG, U9J23_26575.
* 3-Oxododecanoyl-[acp] => (3R)-3-Hydroxydodecanoyl-[acyl-carrier protein]. (3R)-3-Hydroxydodecanoyl-[acyl-carrier protein] + NADP+ <=> 3-Oxododecanoyl-[acp] + NADPH + H+ (R04964, EC 1.1.1.100). Catalysed by 3-oxoacyl-[acyl-carrier protein] reductase: U9J23_07115, U9J23_07270, U9J23_07670, U9J23_12485, U9J23_15465, U9J23_20505, U9J23_21275, U9J23_22040, fabG, U9J23_26575.
* 3-Oxotetradecanoyl-[acp] => (3R)-3-Hydroxytetradecanoyl-[acyl-carrier protein]. (3R)-3-Hydroxytetradecanoyl-[acyl-carrier protein] + NADP+ <=> 3-Oxotetradecanoyl-[acp] + NADPH + H+ (R04566, EC 1.1.1.100). Catalysed by 3-oxoacyl-[acyl-carrier protein] reductase: U9J23_07115, U9J23_07270, U9J23_07670, U9J23_12485, U9J23_15465, U9J23_20505, U9J23_21275, U9J23_22040, fabG, U9J23_26575.
* 3-Oxohexadecanoyl-[acp] => (3R)-3-Hydroxypalmitoyl-[acyl-carrier protein]. (3R)-3-Hydroxypalmitoyl-[acyl-carrier protein] + NADP+ <=> 3-Oxohexadecanoyl-[acp] + NADPH + H+ (R04543, EC 1.1.1.100). Catalysed by 3-oxoacyl-[acyl-carrier protein] reductase: U9J23_07115, U9J23_07270, U9J23_07670, U9J23_12485, U9J23_15465, U9J23_20505, U9J23_21275, U9J23_22040, fabG, U9J23_26575.
* (6Z,9Z,12Z,15Z,18Z,21Z)-Tetracosahexaenoyl-CoA => (2E,6Z,9Z,12Z,15Z,18Z,21Z)-Tetracosaheptaenoyl-CoA. (6Z,9Z,12Z,15Z,18Z,21Z)-Tetracosahexaenoyl-CoA + Oxygen <=> (2E,6Z,9Z,12Z,15Z,18Z,21Z)-Tetracosaheptaenoyl-CoA + Hydrogen peroxide (R07934, EC 1.3.3.6). Catalysed by acyl-CoA oxidase: U9J23_18005.
* (6Z,9Z,12Z,15Z,18Z)-Tetracosapentaenoyl-CoA => (2E,6Z,9Z,12Z,15Z,18Z)-Tetracosahexaenoyl-CoA. (6Z,9Z,12Z,15Z,18Z)-Tetracosapentaenoyl-CoA + Oxygen <=> (2E,6Z,9Z,12Z,15Z,18Z)-Tetracosahexaenoyl-CoA + Hydrogen peroxide (R07950, EC 1.3.3.6). Catalysed by acyl-CoA oxidase: U9J23_18005.
* Hexadecanoic acid => Palmitoyl-CoA. ATP + Hexadecanoic acid + CoA <=> AMP + Palmitoyl-CoA + Diphosphate (R01280, EC 6.2.1.3). Catalysed by long-chain-fatty-acid---CoA ligase: U9J23_00460, U9J23_06920, U9J23_08095, U9J23_12570, U9J23_15835, U9J23_15895, U9J23_21455, U9J23_23575.
* 3-Oxostearoyl-[acp] => (3R)-3-Hydroxyoctadecanoyl-[acyl-carrier protein]. 3-Oxostearoyl-[acp] + NADPH + H+ <=> (3R)-3-Hydroxyoctadecanoyl-[acyl-carrier protein] + NADP+ (R07763, EC 1.1.1.100). Catalysed by 3-oxoacyl-[acyl-carrier protein] reductase: U9J23_07115, U9J23_07270, U9J23_07670, U9J23_12485, U9J23_15465, U9J23_20505, U9J23_21275, U9J23_22040, fabG, U9J23_26575.
* Links Octadecanoyl-[acyl-carrier protein] and Oleoyl-[acyl-carrier protein]. Octadecanoyl-[acyl-carrier protein] + 2 Reduced ferredoxin + Oxygen + 2 H+ <=> Oleoyl-[acyl-carrier protein] + 2 Oxidized ferredoxin + 2 H2O (R03370, EC 1.14.19.2). Catalysed by acyl-[acyl-carrier protein] desaturase: U9J23_03845.

Modules complete in this genome:
* beta-Oxidation, acyl-CoA synthesis (M00086)
* Fatty acid biosynthesis, initiation (M00082)
* Fatty acid biosynthesis, elongation (M00083)
* beta-Oxidation (M00087)
